1280940.3 (emmamglass/Bacterial_Pathogens_GENRE_Database): genome-scale metabolic model of Mycoplasmoides pneumoniae M2592
File 1280940.3.sbml in the GitHub repository emmamglass/Bacterial_Pathogens_GENRE_Database.

The model has 556 reactions, 627 metabolites and 201 genes. Metabolites by compartment: cytosol 581, extracellular 46.
The model file names no subsystems; reactions are grouped by the subsystem or pathway that their identifiers have in BiGG, VMH, KEGG or MetaCyc, so a group may be only a fragment of its pathway.

Subsystems (reactions, genes):
- Reactions with no subsystem: 111, 35
- Purine metabolism: 49, 33
- Pyrimidine metabolism: 49, 31
- Exchange and demand reactions: 47, 0
- Transport: 41, 0
- Aminoacyl-tRNA biosynthesis: 21, 25
- Glycolysis / Gluconeogenesis: 18, 16
- One carbon pool by folate: 10, 6
- Nicotinate and nicotinamide metabolism: 10, 8
- Arginine and proline metabolism: 8, 7
- Drug metabolism - other enzymes: 8, 5
- Glycerolipid metabolism: 7, 6
- Fructose and mannose metabolism: 7, 10
- Fatty acid elongation: 7, 1
- Galactose metabolism: 7, 4
- Pentose phosphate pathway: 6, 5
- Glycerophospholipid metabolism: 6, 5
- Methane metabolism: 5, 6
- Selenocompound metabolism: 5, 8
- Glycine, serine and threonine metabolism: 5, 5
- Phenylalanine metabolism: 5, 4
- Histidine metabolism: 5, 0
- Pyruvate metabolism: 4, 3
- Riboflavin metabolism: 4, 5
- Cysteine and methionine metabolism: 4, 3
- Propanoate metabolism: 4, 3
- Pentose and glucuronate interconversions: 4, 4
- Glutathione metabolism: 4, 2
- Porphyrin and chlorophyll metabolism: 4, 3
- Alanine, aspartate and glutamate metabolism: 4, 1
- Valine, leucine and isoleucine degradation: 4, 1
- Chloroalkane and chloroalkene degradation: 3, 2
- Drug metabolism - cytochrome P450: 3, 1
- Ubiquinone and other terpenoid-quinone biosynthesis: 3, 2
- Thiamine metabolism: 3, 3
- Starch and sucrose metabolism: 3, 2
- Steroid biosynthesis: 3, 0
- Naphthalene degradation: 2, 1
- Fatty Acid Degradation: 2, 2
- Nitrogen metabolism: 2, 3
- Phenylalanine, tyrosine and tryptophan biosynthesis: 2, 2
- Vitamin B6 metabolism: 2, 1
- Taurine and hypotaurine metabolism: 2, 2
- Aminobenzoate degradation: 2, 2
- Lipoic acid metabolism: 2, 1
- Carbon fixation in photosynthetic organisms: 2, 2
- archaetidylserine and archaetidylethanolamine biosynthesis: 2, 0
- Folate biosynthesis: 2, 0
- phosphatidylcholine biosynthesis VI: 2, 0
- Inositol phosphate metabolism: 2, 0
- Cyanoamino acid metabolism: 2, 0
- yersiniabactin biosynthesis: 2, 0
- Metabolism of xenobiotics by cytochrome P450: 1, 1
- Tyrosine metabolism: 1, 1
- Retinol metabolism: 1, 1
- pyruvate fermentation to acetate and lactate I: 1, 4
- Ascorbate and aldarate metabolism: 1, 3
- Glyoxylate and dicarboxylate metabolism: 1, 1
- superpathway of cytosolic glycolysis (plants), pyruvate dehydrogenase and TCA cycle: 1, 1
- molybdenum cofactor biosynthesis: 1, 2
- Lysine biosynthesis: 1, 1
- Peptidoglycan biosynthesis: 1, 1
- beta-Alanine metabolism: 1, 1
- unsaturated, even numbered fatty acid beta-oxidation: 1, 1
- glycerol degradation V: 1, 1
- Sulfur metabolism: 1, 2
- Styrene degradation: 1, 1
- Tryptophan metabolism: 1, 1
- Terpenoid backbone biosynthesis: 1, 1
- Pantothenate and CoA biosynthesis: 1, 1
- Sphingolipid metabolism: 1, 1
- N-Glycan biosynthesis: 1, 1
- Biosynthesis of ansamycins: 1, 1
- Citrate cycle (TCA cycle): 1, 1
- nitrogen fixation II (flavodoxin): 1, 0
- lovastatin biosynthesis: 1, 0
- superpathway of histidine, purine, and pyrimidine biosynthesis: 1, 0
- nitrogen fixation I (ferredoxin): 1, 0
- hydrogen production I: 1, 0
- 4-aminophenol degradation: 1, 0
- iron reduction and absorption: 1, 0
- L-phenylalanine degradation III: 1, 0
- superpathway of coenzyme A biosynthesis III (mammals): 1, 0
- nitrite-dependent anaerobic methane oxidation: 1, 0
- L-tyrosine degradation III: 1, 0
- 6'-dechloromelleolide F biosynthesis: 1, 0
- trichloroethene degradation: 1, 0

Biomass reaction Biomass Reaction: 0.4 Protein biosynthesis + 0.15 RNA transcription + 0.05 DNA replication + 0.05 Lipid + 0.2 Cofactor Pool + 20 H2O + 20 ATP => Biomass + 20 ADP + 20 Phosphate